Pathway: Other glycan degradation - Paenibacillus sp. IHB B 3084
KEGG pathway paih00511
Organism: Paenibacillus sp. IHB B 3084 (Prokaryotes > Bacteria > Bacilli > Paenibacillus)
The steps and any description are KEGG's general ones. This genome's genes are matched to them by orthology.
Class: Metabolism > Glycan biosynthesis and metabolism

## Genes
- ASL14_08790: glycoside hydrolase family 2 [K01190; EC 3.2.1.23]
- ASL14_10685: beta-galactosidase [K01190; EC 3.2.1.23]
- ASL14_13435: beta-D-galactosidase [K01190; EC 3.2.1.23]
- ASL14_02035: beta-galactosidase [K01192; EC 3.2.1.25]
- ASL14_16425: alpha-amylase [K15923; EC 3.2.1.51]
- ASL14_06960: beta-1,6-glucanase [K01201; EC 3.2.1.45]
- ASL14_08635: glycosyl hydrolase [K01201; EC 3.2.1.45]
